One subsystem of Generated from BioCyc Pathway/Genome Database (SystemsBioinformatics/pub-data), a genome-scale metabolic model of Lactiplantibacillus plantarum WCFS1: 3 reactions and 3 genes.
The model file names no subsystems; reactions are grouped by the subsystem or pathway that their identifiers have in BiGG, VMH, KEGG or MetaCyc, so a group may be only a fragment of its pathway.

- phosphatidylglycerophosphate (1-octadecenoyl(9Z), 2-palmitoyl) + H2O => 1-oleoyl-2-palmitoyl-phosphatidylglycerol + phosphate in the CCO-CYTOSOL. PGP phosphatase (EC 3.1.3.27), encoded by lp_3342. BIOCYC: RXN-13313
- a 1,2-diacyl-sn-glycerol 3-phosphate + CTP + H+ <=> a CDP-diacylglycerol + diphosphate in the CCO-CYTOSOL. CDP diglyceride pyrophosphorylase (EC 2.7.7.41), encoded by lp_2050. BIOCYC: CDPDIGLYSYN-RXN
- a CDP-diacylglycerol + sn-glycerol 3-phosphate => CMP + 1-(3-sn-phosphatidyl)-sn-glycerol 3-phosphate + H+ in the CCO-CYTOSOL. 3-phosphatidyl-1'-glycerol-3'-phosphate synthase (EC 2.7.8.5), encoded by lp_2303. BIOCYC: PHOSPHAGLYPSYN-RXN

Genes: lp_3342, lp_2303, lp_2050

Subsystem: superpathway of phospholipid biosynthesis I (bacteria)